One subsystem of AGORA2 Blautia nov ERR2230110, a genome-scale metabolic model of Blautia nov ERR2230110, version 2.01: 40 reactions and 34 genes.

- AMP + ATP <=> 2 ADP in the cytosol. Adenylate Kinase (EC 2.7.4.3), encoded by ERR2230110.contigs.RAST.CDS.1648. Rhea 12976; KEGG R00127; MetaNetX MNXR95450.
- ADPribose + H2O => AMP + 2 H+ + alpha-D-Ribose 5-phosphate in the cytosol. ADPribose Diphosphatase (EC 3.6.1.13), encoded by ERR2230110.contigs.RAST.CDS.1351. MetaNetX MNXR95480.
- L-aspartate + GTP + IMP => N6-(1,2-Dicarboxyethyl)-AMP + GDP + 2 H+ + phosphate in the cytosol. Adenylosuccinate Synthase (EC 6.3.4.4), encoded by ERR2230110.contigs.RAST.CDS.1718. Rhea 15756; KEGG R01135; MetaNetX MNXR95495.
- H2O + adenosine 3,5-bismonophosphate(4-) => AMP + phosphate in the cytosol. 3, 5-Bisphosphate Nucleotidase (EC 3.1.3.7, 3.1.3.97), no gene assigned. Rhea 10043; KEGG R00188; MetaNetX MNXR96321.
- ATP + Cytidine => ADP + CMP + H+ in the cytosol. ATPcytidine 5-Phosphotransferase (EC 2.7.1.213, 2.7.1.48), encoded by ERR2230110.contigs.RAST.CDS.2037. Rhea 24677; KEGG R00513; MetaNetX MNXR97041.
- Cytidine + GTP => CMP + GDP + H+ in the cytosol. cytidine kinase (GTP) (EC 2.7.1.213, 2.7.1.48), encoded by ERR2230110.contigs.RAST.CDS.2037. Rhea 28165; KEGG R00517; MetaNetX MNXR97042.
- Cytidine + ITP(3-) => CMP + H+ + IDP(3-) in the cytosol. ITPcytidine 5-phosphotransferase (EC 2.7.4.14), encoded by ERR2230110.contigs.RAST.CDS.2366 or ERR2230110.contigs.RAST.CDS.1203 or ERR2230110.contigs.RAST.CDS.3311 or ERR2230110.contigs.RAST.CDS.2099 or ERR2230110.contigs.RAST.CDS.2342 or ERR2230110.contigs.RAST.CDS.2003 or ERR2230110.contigs.RAST.CDS.3239. MetaNetX MNXR73711.
- ATP + CMP <=> ADP + CDP in the cytosol. Cytidylate Kinase (CMP) (EC 2.7.4.14, 2.7.4.25), encoded by ERR2230110.contigs.RAST.CDS.2366 or ERR2230110.contigs.RAST.CDS.1203 or ERR2230110.contigs.RAST.CDS.3311 or ERR2230110.contigs.RAST.CDS.2342 or ERR2230110.contigs.RAST.CDS.2099 or ERR2230110.contigs.RAST.CDS.2003 or ERR2230110.contigs.RAST.CDS.3239. Rhea 11603; KEGG R00512; MetaNetX MNXR97047.
- ATP + dCMP <=> ADP + dCDP in the cytosol. Cytidylate Kinase (dCMP) (EC 2.7.4.13, 2.7.4.14, 2.7.4.25), encoded by ERR2230110.contigs.RAST.CDS.1203 or ERR2230110.contigs.RAST.CDS.3311 or ERR2230110.contigs.RAST.CDS.2099 or ERR2230110.contigs.RAST.CDS.2342 or ERR2230110.contigs.RAST.CDS.2003 or ERR2230110.contigs.RAST.CDS.3239 or ERR2230110.contigs.RAST.CDS.2366. Rhea 25097; KEGG R01665; MetaNetX MNXR97053.
- ATP + dGMP <=> ADP + dGDP in the cytosol. Deoxyguanylate Kinase (dGMP:ATP) (EC 2.7.4.12, 2.7.4.13, 2.7.4.8), encoded by ERR2230110.contigs.RAST.CDS.3209 or ERR2230110.contigs.RAST.CDS.435. Rhea 12700; KEGG R02090; MetaNetX MNXR97320.
- Deoxyuridine + phosphate <=> 2-Deoxy-D-ribose 1-phosphate + uracil in the cytosol. Deoxyuridine Phosphorylase (EC 2.4.2.1, 2.4.2.2, 2.4.2.3, 2.4.2.4), encoded by ERR2230110.contigs.RAST.CDS.2713. Rhea 22827; KEGG R02484; MetaNetX MNXR97818.
- H2O + IMP + NAD+ => H+ + NADH + Xanthosine 5-phosphate in the cytosol. IMP Dehydrogenase (EC 1.1.1.205), encoded by ERR2230110.contigs.RAST.CDS.2446 or ERR2230110.contigs.RAST.CDS.2737. Rhea 11711; KEGG R01130; MetaNetX MNXR100830.
- ATP + L-glutamine + H2O + Xanthosine 5-phosphate => AMP + L-glutamate + GMP + 2 H+ + Diphosphate in the cytosol. GMP Synthase (EC 6.3.5.2), encoded by ERR2230110.contigs.RAST.CDS.1812. Rhea 11683; KEGG R01231; MetaNetX MNXR100384.
- ATP + GMP <=> ADP + GDP in the cytosol. Guanylate Kinase (GMP:ATP) (EC 2.7.4.8), encoded by ERR2230110.contigs.RAST.CDS.435 or ERR2230110.contigs.RAST.CDS.3209. Rhea 20783; KEGG R00332; MetaNetX MNXR100144.
- dATP + GMP <=> dADP + GDP in the cytosol. guanylate kinase (GMPdATP) (EC 2.7.4.8), encoded by ERR2230110.contigs.RAST.CDS.435 or ERR2230110.contigs.RAST.CDS.3209. MetaNetX MNXR69139.
- ATP + dAMP(2-) <=> ADP + dADP in the cytosol. ATP:AMP Phosphotransferase Ec:2.7.4.11, encoded by ERR2230110.contigs.RAST.CDS.1648. MetaNetX MNXR68634.
- GMP + H2O => Guanosine + phosphate in the cytosol. 5-Nucleotidase (GMP) (EC 3.1.3.5), encoded by ERR2230110.contigs.RAST.CDS.2818 or ERR2230110.contigs.RAST.CDS.1798 or ERR2230110.contigs.RAST.CDS.2819. Rhea 27717; KEGG R01227; MetaNetX MNXR100381.
- H2O + Xanthosine 5-phosphate => phosphate + xanthosine in the cytosol. 5-Nucleotidase (XMP) (EC 3.1.3.5), encoded by ERR2230110.contigs.RAST.CDS.2818 or ERR2230110.contigs.RAST.CDS.2819 or ERR2230110.contigs.RAST.CDS.1798. Rhea 28533; KEGG R02719; MetaNetX MNXR102029.
- phosphate + xanthosine <=> alpha-D-Ribose 1-phosphate + Xanthine in the cytosol. Purine-Nucleoside Phosphorylase (Xanthosine) (EC 2.4.2.-, 2.4.2.1), encoded by ERR2230110.contigs.RAST.CDS.2713. Rhea 27641; KEGG R02297; MetaNetX MNXR103349.
- Adenosine + phosphate <=> Adenine + alpha-D-Ribose 1-phosphate in the cytosol. Purine-Nucleoside Phosphorylase (Adenosine) (EC 2.4.2.1), encoded by ERR2230110.contigs.RAST.CDS.2713. Rhea 27645; KEGG R01561; MetaNetX MNXR103343.
- Adenine + H2O + H+ => Hypoxanthine + Ammonium in the cytosol. adenine deaminase (EC 3.5.4.2), encoded by ERR2230110.contigs.RAST.CDS.2553. Rhea 23691; KEGG R01244; MetaNetX MNXR95443.
- H2O + Hypoxanthine + NAD+ => H+ + NADH + Xanthine in the cytosol. hypoxanthine dehydrogenase (EC 1.17.1.4), encoded by (ERR2230110.contigs.RAST.CDS.2126 or ERR2230110.contigs.RAST.CDS.2124 or ERR2230110.contigs.RAST.CDS.2806) or (ERR2230110.contigs.RAST.CDS.2157 or ERR2230110.contigs.RAST.CDS.2123) or ERR2230110.contigs.RAST.CDS.2122. Rhea 24673; KEGG R01768; MetaNetX MNXR100747.
- ATP + GDP <=> ADP + GTP in the cytosol. Nucleoside-Diphosphate Kinase (ATP:GDP) (EC 2.7.4.6), no gene assigned. Rhea 27689; KEGG R00330; MetaNetX MNXR96119.
- ATP + UDP <=> ADP + UTP in the cytosol. Nucleoside-Diphosphate Kinase (ATP:UDP) (EC 2.7.4.6), no gene assigned. Rhea 25101; KEGG R00156; MetaNetX MNXR101935.
- ATP + Ammonium + UTP => ADP + CTP + 2 H+ + phosphate in the cytosol. CTP Synthase (NH3) (EC 6.3.4.2), encoded by ERR2230110.contigs.RAST.CDS.153. Rhea 16600; KEGG R00571; MetaNetX MNXR96944.
- CTP + Reduced thioredoxin => dCTP + H2O + Oxidized thioredoxin in the cytosol. ribonucleoside-triphosphate reductase (CTP) (EC 1.17.4.2), encoded by ERR2230110.contigs.RAST.CDS.930 or ERR2230110.contigs.RAST.CDS.2443. KEGG R02022; MetaNetX MNXR104076.
- Cytidine + UTP => CMP + H+ + UDP in the cytosol. UTPcytidine 5-phosphotransferase (EC 2.7.1.48), encoded by ERR2230110.contigs.RAST.CDS.2037. MetaNetX MNXR73672.
- Reduced thioredoxin + UTP => dUTP + H2O + Oxidized thioredoxin in the cytosol. ribonucleoside-triphosphate reductase (UTP) (EC 1.17.4.2), encoded by ERR2230110.contigs.RAST.CDS.2443 or ERR2230110.contigs.RAST.CDS.930. KEGG R02023; MetaNetX MNXR104079.
- dAMP(2-) + H2O => 2-deoxyadenosine + phosphate in the cytosol. 5-Nucleotidase (dAMP) (EC 3.1.3.5, 3.1.3.89), encoded by ERR2230110.contigs.RAST.CDS.2818 or ERR2230110.contigs.RAST.CDS.2819 or ERR2230110.contigs.RAST.CDS.1798. Rhea 29374; KEGG R02088; MetaNetX MNXR102036.
- AMP + H2O => Adenosine + phosphate in the cytosol. 5-Nucleotidase (AMP) (EC 3.1.3.5), encoded by ERR2230110.contigs.RAST.CDS.2818 or ERR2230110.contigs.RAST.CDS.2819 or ERR2230110.contigs.RAST.CDS.1798. Rhea 29378; KEGG R00183; MetaNetX MNXR102037.
- dGMP + H2O => Deoxyguanosine + phosphate in the cytosol. 5-Nucleotidase (dGMP) (EC 3.1.3.5, 3.1.3.89), encoded by ERR2230110.contigs.RAST.CDS.1798 or ERR2230110.contigs.RAST.CDS.2819 or ERR2230110.contigs.RAST.CDS.2818. Rhea 29382; KEGG R01968; MetaNetX MNXR102038.
- ATP + Reduced thioredoxin => dATP + H2O + Oxidized thioredoxin in the cytosol. ribonucleoside-triphosphate reductase (ATP) (EC 1.17.4.2), encoded by ERR2230110.contigs.RAST.CDS.930 or ERR2230110.contigs.RAST.CDS.2443. KEGG R02014; MetaNetX MNXR104070.
- GTP + Reduced thioredoxin => dGTP + H2O + Oxidized thioredoxin in the cytosol. ribonucleoside-triphosphate reductase (GTP) (EC 1.17.4.2), encoded by ERR2230110.contigs.RAST.CDS.930 or ERR2230110.contigs.RAST.CDS.2443. KEGG R02020; MetaNetX MNXR104073.
- dGTP + H2O => Deoxyguanosine + triphosphate(5-) in the cytosol. Nucleoside triphosphate tripolyhydrolase (EC 3.1.5.1), encoded by ERR2230110.contigs.RAST.CDS.2042. MetaNetX MNXR69563.
- AMP + triphosphate(5-) <=> ADP + Diphosphate in the cytosol. adenylate kinase (Inorganic triphosphate) (EC 2.7.4.3), encoded by ERR2230110.contigs.RAST.CDS.1648. MetaNetX MNXR480.
- ATP + H+ + sulfate => 5-adenylyl sulfate(2-) + Diphosphate in the cytosol. Sulfate Adenylyltransferase (EC 2.7.7.4), encoded by ERR2230110.contigs.RAST.CDS.3084 or ERR2230110.contigs.RAST.CDS.3085. KEGG R00529; MetaNetX MNXR104240.
- dUMP + 5,10-Methylenetetrahydrofolate => 7,8-Dihydrofolate + dTMP in the cytosol. Thymidylate Synthase (EC 2.1.1.45), encoded by ERR2230110.contigs.RAST.CDS.2720. KEGG R02101; MetaNetX MNXR104889.
- ATP + dTMP => ADP + dTDP in the cytosol. DTMP Kinase (EC 2.7.4.12, 2.7.4.13, 2.7.4.9), no gene assigned. Rhea 13520; KEGG R02094; MetaNetX MNXR97804.
- ATP + dTDP <=> ADP + dTTP in the cytosol. Nucleoside-Diphosphate Kinase (ATP:dTDP) (EC 2.7.4.6), no gene assigned. Rhea 27685; KEGG R02093; MetaNetX MNXR101937.
- ATP + UMP <=> ADP + UDP in the cytosol. UMP Kinase (EC 2.7.4.14, 2.7.4.22, 2.7.4.4), no gene assigned. KEGG R00158; MetaNetX MNXR105118.

Subsystem: Nucleotide interconversion